One subsystem of LPlantarum (Anna-cell/mimeco), a genome-scale metabolic model of an organism or community that the file does not name: 4 reactions and 2 genes.

1. UDP-N-acetyl-D-glucosamine 2-epimerase, EC 5.1.3.14
   H2O + UDP-N-acetylglucosamine -> UDP + N-Acetyl-D-mannosamine  (cytosol)
   Genes: WP_003646267.1

2. UDP-N-acetyl-D-glucosamine 2-epimerase, EC 5.1.3.14
   UDP-N-acetylglucosamine <-> UDP-N-acetyl-D-mannosamine  (cytosol)
   Genes: WP_003646267.1

3. N-acetyl-D-mannosamine N-acetylmannosaminohydrolase, EC 5.1.3.14
   H2O + UDP-N-acetyl-D-mannosamine -> UDP + N-Acetyl-D-mannosamine  (cytosol)
   Genes: WP_003646267.1

4. UDP-N-acetyl-D-glucosamine:undecaprenyl-phosphate N-acetyl-D-glucosamine phosphotransferase, EC 2.7.8.33
   UDP-N-acetylglucosamine + Undecaprenylphosphate <-> UMP + Undecaprenyl diphospho N-acetyl-glucosamine  (cytosol)
   Genes: WP_003640988.1

Genes: WP_003646267.1, WP_003640988.1

Subsystem: Escherichia coli serotype O:85/Salmonella enterica serotype O:17 O antigen biosynthesis